SRR9274694.asm1 (Gibbons-Lab/2021_microbiome_course_data): Starch and sucrose metabolism
Organism: an organism or community that the file does not name
6 reactions and 8 genes.
The model file names no subsystems; reactions are grouped by the subsystem or pathway that their identifiers have in BiGG, VMH, KEGG or MetaCyc, so a group may be only a fragment of its pathway.

- Cellobiose + H2O ⇌ 2 D-Glucose in the cytosol. Beta-glucosidase (EC 3.2.1.21, 3.2.1.74), encoded by k141_1079_48 or k141_1666_187.
- H2O + Maltose 6'-phosphate ⇌ D-Glucose 6-phosphate + D-Glucose in the cytosol. Maltose 6  phosphate glucosidase (EC 3.2.1.122), no gene assigned.
- ATP + Cellobiose + H2O → ADP + D-Glucose 6-phosphate + D-Glucose + H+ in the cytosol. Beta-glucoside kinase, encoded by k141_2540_4.
- H2O + Maltose → 2 D-Glucose in the cytosol. Alpha glucosidase (EC 3.2.1.20), encoded by k141_1714_14 or k141_2592_1 or k141_2592_7.
- Maltose + Phosphate → Beta D Glucose 1 phosphate + D-Glucose in the cytosol. Maltose phosphorylase (EC 2.4.1.8), encoded by k141_1650_35.
- Beta D Glucose 1 phosphate → D-Glucose 6-phosphate in the cytosol. PGMT_2, encoded by k141_708_1.